One subsystem of AGORA2 Pseudomonas mendocina DLHK, a genome-scale metabolic model of Pseudomonas mendocina DLHK, version 2.01: 3 reactions and 9 genes.
Reactions are grouped by the subsystem they have in other AGORA2 strains.

- 2 H+ + 2 superoxide → Hydrogen peroxide + O2 in the cytoplasm. Superoxide Dismutase (EC 1.15.1.1), encoded by A471_RS16765 or A471_RS15865. KEGG R00275; MetaNetX MNXR104498.
- Hydrogen peroxide + Reduced thioredoxin → 2 H2O + Oxidized thioredoxin in the cytoplasm. hydrogen peroxide reductase (thioredoxin) (EC 1.11.1.7), encoded by A471_RS19645 or A471_RS01600 or A471_RS14115 or A471_RS18525. MetaNetX MNXR84323.
- 2 Hydrogen peroxide → 2 H2O + O2 in the cytoplasm. Hydrogen-Peroxide:Hydrogen-Peroxide Oxidoreductase Ec:1.11.1.6, encoded by A471_RS22425 or A471_RS11070 or A471_RS21790. MetaNetX MNXR1045.

Genes: A471_RS16765, A471_RS15865, A471_RS19645, A471_RS01600, A471_RS14115, A471_RS18525, A471_RS22425, A471_RS11070, A471_RS21790

Subsystem: ROS detoxification